ABC transporters - Saccharolobus islandicus M.14.25
KEGG pathway sia02010
Organism: Saccharolobus islandicus M.14.25 (Prokaryotes > Archaea > Thermoproteota > Saccharolobus)
Derived from the reference map by orthology, which does not show that the pathway is active here.
Class: Environmental Information Processing > Membrane transport

## Interactions and regulation (reference wiring, genes placed by orthology)
Orthophosphate is linked to the complex of M1425_1618 [pstB] + M1425_1615 [pstA] + M1425_1616 [pstC] + M1425_1617 [pstS] (relation type not given).
Molybdate/Tungstate is linked to the complex of M1425_1736 [wtpC] + M1425_1190 [wtpB] + M1425_1191 [wtpA] (relation type not given).
Maltose/Maltodextrin is linked to M1425_1067 [msmX]/M1425_2604 [msmX] (relation type not given).
Galactose oligosaccharide/Cyclomaltodextrin/Maltodextrin is linked to the complex of M1425_1067 [msmX]/M1425_2604 [msmX] + M1425_1066 [ganQ] + M1425_1065 [ganP] + M1425_1064 [cycB] (relation type not given).
L-Valine/L-Leucine/L-Isoleucine is linked to the complex of M1425_2459 [livF] + M1425_2458 [livG] + M1425_2461 [livM] + M1425_2460 [livH] + M1425_2457 [livK] (relation type not given).
Melibiose/Raffinose/Isomaltotriose is linked to M1425_1067 [msmX]/M1425_2604 [msmX] (relation type not given).
Mannitol/D-Sorbitol is linked to M1425_1067 [msmX]/M1425_2604 [msmX] (relation type not given).
Sucrose/Maltose/alpha,alpha-Trehalose is linked to M1425_1067 [msmX]/M1425_2604 [msmX] (relation type not given).
alpha,alpha-Trehalose is linked to the complex of M1425_1217 [treV] + M1425_1218 [treU] + M1425_1219 [treT] + M1425_1220 [treS] (relation type not given).
Cellobiose is linked to M1425_1067 [msmX]/M1425_2604 [msmX] (relation type not given).
alpha-1,5-L-Arabinobiose/alpha-1,5-L-Arabinotriose/alpha-1,5-L-Arabinotetraose is linked to M1425_1067 [msmX]/M1425_2604 [msmX] (relation type not given).
Chitobiose is linked to M1425_1067 [msmX]/M1425_2604 [msmX] (relation type not given).
D-Glucose/L-Arabinose is linked to the complex of M1425_2293 [glcV]/M1425_2453 [glcV] + M1425_2294 [glcU]/M1425_2454 [glcU] + M1425_2295 [glcT]/M1425_2455 [glcT] + M1425_0459 [glcS]/M1425_2296 [glcS]/M1425_2456 [glcS] (relation type not given).
D-Glucose/D-Mannose is linked to M1425_1067 [msmX]/M1425_2604 [msmX] (relation type not given).
Biotin is linked to M1425_0713 [ecfT] (relation type not given).

## Genes
M1425_1191: extracellular solute-binding protein family 1 [K15495]
M1425_1190: binding-protein-dependent transport systems inner membrane component [K15496]
M1425_1736: ABC transporter related [K15497; EC 7.3.2.5, 7.3.2.6]
M1425_1067: ABC transporter related [K10112; EC 7.5.2.-]
M1425_2604: ABC transporter related [K10112; EC 7.5.2.-]
M1425_1064: extracellular solute-binding protein family 1 [K15770]
M1425_1065: binding-protein-dependent transport systems inner membrane component [K15771]
M1425_1066: binding-protein-dependent transport systems inner membrane component [K15772]
M1425_1220: extracellular solute-binding protein family 1 [K17311]
M1425_1219: binding-protein-dependent transport systems inner membrane component [K17312]
M1425_1218: binding-protein-dependent transport systems inner membrane component [K17313]
M1425_1217: ABC transporter related [K17314]
M1425_0459: arabinose ABC transporter, arabinose binding protein [K10196]
M1425_2296: arabinose ABC transporter, arabinose binding protein [K10196]
M1425_2456: extracellular solute-binding protein family 1 [K10196]
M1425_2295: binding-protein-dependent transport systems inner membrane component [K10197]
M1425_2455: binding-protein-dependent transport systems inner membrane component [K10197]
M1425_2294: binding-protein-dependent transport systems inner membrane component [K10198]
M1425_2454: binding-protein-dependent transport systems inner membrane component [K10198]
M1425_2293: ABC transporter related [K10199]
M1425_2453: ABC transporter related [K10199]
M1425_1617: phosphate ABC transporter, periplasmicphosphate-binding protein [K02040]
M1425_1616: phosphate ABC transporter, inner membrane subunit PstC [K02037]
M1425_1615: binding-protein-dependent transport systems inner membrane component [K02038]
M1425_1618: ABC transporter related [K02036; EC 7.3.2.1]
M1425_2457: Extracellular ligand-binding receptor [K01999]
M1425_2460: inner-membrane translocator [K01997]
M1425_2461: inner-membrane translocator [K01998]
M1425_2458: ABC transporter related [K01995]
M1425_2459: ABC transporter related [K01996]
M1425_0713: cobalt transport protein [K16785]
